Purine metabolism in Shigella flexneri
Subsystem of 623.0 (lanl/friendlyNets), a genome-scale metabolic model of Shigella flexneri. It holds 86 reactions and 62 genes.
The model file names no subsystems; reactions are grouped by the subsystem or pathway that their identifiers have in BiGG, VMH, KEGG or MetaCyc, so a group may be only a fragment of its pathway.

1. XTP pyrophosphohydrolase (rxn01962_c0), EC 3.6.1.-, 3.6.1.19, 3.6.1.66
   XTP + H2O -> XMP + PPi + 2 H+  (cytosol)
   Genes: QKW74062.1

2. Xanthosine-5'-phosphate:L-glutamine amido-ligase (AMP-forming) (rxn00917_c0), EC 6.3.5.2
   H2O + ATP + L-Glutamine + XMP -> PPi + AMP + L-Glutamate + 3 H+ + GMP  (cytosol)
   Genes: QKW74389.1 or QKW74389.1

3. inosine-5'-phosphate:NADP+ oxidoreductase (aminating) (rxn00837_c0), EC 1.6.6.8, 1.7.1.7
   GMP + NADPH + 2 H+ -> NADP + NH3 + IMP  (cytosol)
   Genes: QKW72760.1

4. IMP:L-aspartate ligase (GDP-forming) (rxn00838_c0), EC 6.3.4.4
   GTP + L-Aspartate + IMP -> Phosphate + GDP + 2 H+ + Adenylosuccinate  (cytosol)
   Genes: QKW72972.1

5. N6-(1,2-dicarboxyethyl)AMP AMP-lyase (fumarate-forming) (rxn00800_c0), EC 4.3.2.2
   Adenylosuccinate <-> AMP + Fumarate  (cytosol)
   Genes: QKW75485.1 or QKW75485.1

6. 1-(5'-Phosphoribosyl)-5-amino-4-(N-succinocarboxamide)-imidazole AMP-lyase (rxn03136_c0), EC 4.3.2.2
   SAICAR <-> H+ + Fumarate + AICAR  (cytosol)
   Genes: QKW75485.1

7. 1-(5'-Phosphoribosyl)-5-amino-4-imidazolecarboxamide:pyrophosphate phosphoribosyltransferase (rxn03039_c0), EC 2.4.2.7
   AICAR + PPi + H+ <-> 5-Amino-4-imidazolecarboxyamide + PRPP  (cytosol)
   Genes: QKW76068.1

8. IMP:diphosphate phospho-D-ribosyltransferase (rxn00836_c0), EC 2.4.2.8
   PRPP + HYXN -> IMP + PPi + H+  (cytosol)
   Genes: QKW72741.1

9. Inosine 5'-monophosphate phosphohydrolase (rxn00831_c0), EC 3.1.3.5, 3.1.3.99
   H2O + IMP -> Phosphate + Inosine  (cytosol)
   Genes: QKW72467.1 or QKW76058.1 or QKW73334.1 or QKW74395.1 or QKW74203.1 or QKW74203.1

10. inosine:phosphate alpha-D-ribosyltransferase (rxn01358_c0), EC 2.4.2.1, 2.4.2.15
   Inosine + Phosphate <-> Ribose 1-phosphate + HYXN  (cytosol)
   Genes: QKW72864.1

11. hypoxanthine:NAD+ oxidoreductase (rxn01297_c0), EC 1.17.1.4
   H2O + NAD + HYXN <-> XAN + NADH + H+  (cytosol)
   Genes: QKW74111.1

12. xanthine:NAD+ oxidoreductase (rxn01522_c0), EC 1.1.1.204, 1.17.1.4
   H2O + NAD + XAN -> Urate + NADH + H+  (cytosol)
   Genes: QKW74111.1

13. Xanthosine ribohydrolase (rxn01545_c0), EC 3.2.2.1, 3.2.2.8
   Xanthosine + H2O <-> D-Ribose + XAN  (cytosol)
   Genes: QKW72822.1

14. Adenosine ribohydrolase (rxn00927_c0), EC 3.2.2.1, 3.2.2.7, 3.2.2.8
   H2O + Adenosine <-> D-Ribose + Adenine  (cytosol)
   Genes: QKW72822.1 or QKW74668.1

15. Inosine ribohydrolase (rxn01299_c0), EC 3.2.2.1, 3.2.2.2, 3.2.2.8
   H2O + Inosine <-> D-Ribose + HYXN  (cytosol)
   Genes: QKW72822.1 or QKW74668.1

16. Guanosine ribohydrolase (rxn01226_c0), EC 3.2.2.1, 3.2.2.8
   H2O + Guanosine <-> D-Ribose + Guanine  (cytosol)
   Genes: QKW72822.1

17. guanosine:phosphate alpha-D-ribosyltransferase (rxn01548_c0), EC 2.4.2.1, 2.4.2.15
   Phosphate + Guanosine <-> Guanine + Ribose 1-phosphate  (cytosol)
   Genes: QKW72864.1

18. GMP:diphosphate 5-phospho-alpha-D-ribosyltransferase (rxn00915_c0), EC 2.4.2.22, 2.4.2.7, 2.4.2.8
   PRPP + Guanine -> PPi + H+ + GMP  (cytosol)
   Genes: QKW72741.1 or QKW72644.1

19. Guanosine 5'-monophosphate phosphohydrolase (rxn00913_c0), EC 3.1.3.5
   H2O + GMP -> Guanosine + Phosphate  (cytosol)
   Genes: QKW72467.1 or QKW76058.1 or QKW74203.1 or QKW73334.1 or QKW74395.1 or QKW74203.1

20. ATP:guanosine 5'-phosphotransferase (rxn00914_c0), EC 2.7.1.73
   ATP + Guanosine -> ADP + H+ + GMP  (cytosol)
   Genes: QKW76061.1

21. ATP:GMP phosphotransferase (rxn00239_c0), EC 2.7.4.8
   ATP + H+ + GMP <-> ADP + GDP  (cytosol)
   Genes: QKW73455.1

22. Deoxyguanosine:orthophosphate ribosyltransferase (rxn01446_c0), EC 2.4.2.1, 2.4.2.4
   Phosphate + Deoxyguanosine <-> Guanine + deoxyribose-1-phosphate  (cytosol)
   Genes: QKW72864.1

23. Deoxyadenosine:orthophosphate ribosyltransferase (rxn01859_c0), EC 2.4.2.1
   Phosphate + Deoxyadenosine <-> Adenine + deoxyribose-1-phosphate  (cytosol)
   Genes: QKW72864.1

24. Adenine aminohydrolase (rxn00926_c0), EC 3.5.4.2
   H2O + H+ + Adenine -> NH3 + HYXN  (cytosol)
   Genes: QKW73429.1

25. Deoxyinosine:orthophosphate ribosyltransferase (rxn01985_c0), EC 2.4.2.1, 2.4.2.4
   Phosphate + Deoxyinosine <-> HYXN + deoxyribose-1-phosphate  (cytosol)
   Genes: QKW72864.1

26. AMP:diphosphate phospho-D-ribosyltransferase (rxn00139_c0), EC 2.4.2.7, 2.4.2.8
   PRPP + Adenine -> PPi + AMP + H+  (cytosol)
   Genes: QKW76068.1

27. Adenosine:phosphate alpha-D-ribosyltransferase (rxn01138_c0), EC 2.4.2.1
   Phosphate + Adenosine <-> Adenine + Ribose 1-phosphate  (cytosol)
   Genes: QKW72864.1

28. Xanthosine:orthophosphate ribosyltransferase (rxn01649_c0), EC 2.4.2.-, 2.4.2.1
   Phosphate + Xanthosine <-> XAN + Ribose 1-phosphate  (cytosol)
   Genes: QKW72864.1

29. XMP:pyrophosphate phosphoribosyltransferase (rxn01544_c0), EC 2.4.2.22, 2.4.2.8
   PRPP + XAN -> PPi + H+ + XMP  (cytosol)
   Genes: QKW72644.1

30. Xanthosine 5'-phosphate phosphohydrolase (rxn01961_c0), EC 3.1.3.5
   H2O + XMP -> Phosphate + Xanthosine  (cytosol)
   Genes: QKW72467.1 or QKW76058.1 or QKW74203.1 or QKW73334.1 or QKW74395.1 or QKW74203.1

31. IMP:NAD+ oxidoreductase (rxn00834_c0), EC 1.1.1.205
   H2O + NAD + IMP <-> NADH + H+ + XMP  (cytosol)
   Genes: QKW76216.1

32. ATP:inosine 5'-phosphotransferase (rxn00835_c0), EC 2.7.1.73
   ATP + Inosine -> ADP + H+ + IMP  (cytosol)
   Genes: QKW76061.1

33. IMP 1,2-hydrolase (decyclizing) (rxn00832_c0), EC 2.1.2.3, 3.5.4.10
   H2O + IMP <-> FAICAR  (cytosol)
   Genes: QKW73150.1

34. 10-Formyltetrahydrofolate:5'-phosphoribosyl-5-amino-4-imidazolecarboxamide formyltransferase (rxn03137_c0), EC 2.1.2.3
   10-Formyltetrahydrofolate + AICAR <-> Tetrahydrofolate + FAICAR  (cytosol)
   Genes: QKW73150.1

35. 10-Formyltetrahydrofolate:5'-phosphoribosylglycinamide formyltransferase (rxn03004_c0), EC 2.1.2.2
   10-Formyltetrahydrofolate + GAR <-> H+ + Tetrahydrofolate + N-Formyl-GAR  (cytosol)
   Genes: QKW74397.1

36. 5'-Phosphoribosylformylglycinamide:L-glutamine amido-ligase (ADP-forming) (rxn03084_c0), EC 6.3.5.3
   H2O + ATP + L-Glutamine + N-Formyl-GAR -> ADP + Phosphate + L-Glutamate + H+ + 5'-Phosphoribosylformylglycinamidine  (cytosol)
   Genes: QKW74344.1 and QKW74344.1

37. 2-(Formamido)-N1-(5-phosphoribosyl)acetamidine cyclo-ligase (ADP-forming) (rxn02937_c0), EC 6.3.3.1
   5'-Phosphoribosylformylglycinamidine + ATP -> AIR + ADP + Phosphate + H+  (cytosol)
   Genes: QKW74398.1

38. 5-amino-1-(5-phospho-D-ribosyl)imidazole:carbon-dioxide ligase (ADP-forming) (rxn05114_c0), EC 6.3.4.18
   ATP + H2CO3 + AIR -> ADP + Phosphate + H+ + 5-phosphoribosyl-5-carboxyaminoimidazole  (cytosol)
   Genes: QKW76036.1

39. 5-carboxyamino-1-(5-phospho-D-ribosyl)imidazole carboxymutase (rxn05115_c0), EC 5.4.99.18
   5-phosphoribosyl-5-carboxyaminoimidazole <-> 5'-Phosphoribosyl-4-carboxy-5-aminoimidazole  (cytosol)
   Genes: QKW76035.1

40. 1-(5-Phosphoribosyl)-5-amino-4-carboxyimidazole:L-aspartate ligase (ADP-forming) (rxn03147_c0), EC 6.3.2.6
   5'-Phosphoribosyl-4-carboxy-5-aminoimidazole + ATP + L-Aspartate -> SAICAR + ADP + Phosphate + H+  (cytosol)
   Genes: QKW74416.1

41. 5-phosphoribosylamine:diphosphate phospho-alpha-D-ribosyltransferase (glutamate-amidating) (rxn00790_c0), EC 2.4.2.14
   H2O + L-Glutamine + PRPP -> 5-Phosphoribosylamine + PPi + L-Glutamate + H+  (cytosol)
   Genes: QKW74540.1

42. 5-Phospho-D-ribosylamine:glycine ligase (ADP-forming) (rxn02895_c0), EC 6.3.4.13
   ATP + Glycine + 5-Phosphoribosylamine -> ADP + Phosphate + H+ + GAR  (cytosol)
   Genes: QKW73151.1

43. ATP:AMP phosphotransferase (rxn00097_c0), EC 2.7.4.3
   ATP + AMP + H+ <-> 2 ADP  (cytosol)
   Genes: QKW76063.1

44. 2'-Deoxyguanosine 5'-triphosphate:oxydized-thioredoxin 2'-oxidoreductase (rxn05234_c0), EC 1.17.4.2
   GTP + trdrd -> H2O + dGTP + trdox  (cytosol)
   Genes: QKW73035.1

45. dGTP:pyruvate 2-O-phosphotransferase (rxn01354_c0), EC 2.7.1.40
   dGTP + Pyruvate <-> dGDP + Phosphoenolpyruvate + H+  (cytosol)
   Genes: QKW75099.1 or QKW74948.1

46. dATP:pyruvate 2-O-phosphotransferase (rxn00840_c0), EC 2.7.1.40
   Pyruvate + dATP <-> Phosphoenolpyruvate + H+ + dADP  (cytosol)
   Genes: QKW75099.1 or QKW74948.1

47. ATP:dAMP phosphotransferase (rxn01127_c0), EC 2.7.4.11, 2.7.4.3
   dAMP + ATP + H+ <-> ADP + dADP  (cytosol)
   Genes: QKW76063.1

48. ATP:dADP phosphotransferase (rxn00839_c0), EC 2.7.4.6
   ATP + dADP <-> ADP + dATP  (cytosol)
   Genes: QKW74380.1

49. ATP:(d)GMP phosphotransferase (rxn01509_c0), EC 2.7.4.12, 2.7.4.8
   ATP + H+ + dGMP <-> ADP + dGDP  (cytosol)
   Genes: QKW73455.1

50. ATP:dGDP phosphotransferase (rxn01353_c0), EC 2.7.4.6
   ATP + dGDP <-> ADP + dGTP  (cytosol)
   Genes: QKW74380.1

51. dGTP triphosphohydrolase (rxn01352_c0), EC 3.1.5.1
   H2O + dGTP <-> Deoxyguanosine + Triphosphate  (cytosol)
   Genes: QKW72715.1

52. 2'-Deoxyguanosine 5'-triphosphate diphosphohydrolase (rxn01351_c0), EC 3.6.1.-, 3.6.1.19
   H2O + dGTP -> PPi + 2 H+ + dGMP  (cytosol)
   Genes: QKW74175.1

53. 2'-Deoxyguanosine 5'-monophosphate phosphohydrolase (rxn01445_c0), EC 3.1.3.5
   dGMP + H2O -> Deoxyguanosine + Phosphate  (cytosol)
   Genes: QKW72467.1 or QKW76058.1 or QKW73334.1 or QKW74395.1 or QKW74203.1 or QKW74203.1

54. ATP:GDP phosphotransferase (rxn00237_c0), EC 2.7.4.6
   ATP + GDP <-> ADP + GTP  (cytosol)
   Genes: QKW74380.1

55. Adenosine 5'-monophosphate phosphohydrolase (rxn00132_c0), EC 3.1.3.5
   H2O + AMP -> Phosphate + Adenosine  (cytosol)
   Genes: QKW72467.1 or QKW76058.1 or QKW73673.1 or QKW74203.1

56. Adenosine aminohydrolase (rxn01137_c0), EC 3.5.4.4
   H2O + H+ + Adenosine -> NH3 + Inosine  (cytosol)
   Genes: QKW75144.1

57. P1,P4-bis(5'-adenosyl)-tetraphosphate nucleotidebisphosphohydrolase (rxn00095_c0), EC 3.6.1.41
   AppppA + H2O -> 2 ADP  (cytosol)
   Genes: QKW72804.1

58. GDP phosphohydrolase (rxn00236_c0), EC 3.6.1.42, 3.6.1.5, 3.6.1.6
   H2O + GDP -> Phosphate + 2 H+ + GMP  (cytosol)
   Genes: QKW73485.1

59. ADPribose ribophosphohydrolase (rxn00775_c0), EC 3.6.1.-, 3.6.1.13, 3.6.1.21
   ADPribose + H2O -> AMP + 2 H+ + ribose-5-phosphate  (cytosol)
   Genes: QKW73970.1

60. 2'-Deoxyadenosine 5'-diphosphate:oxidized-thioredoxin 2'-oxidoreductase (rxn05231_c0), EC 1.17.4.1
   ADP + trdrd -> H2O + dADP + trdox  (cytosol)
   Genes: QKW74607.1 or (QKW74269.1 and QKW74271.1 and QKW74270.1) or QKW74606.1

61. ATP:sulfate adenylyltransferase (rxn00379_c0), EC 2.7.7.4
   ATP + Sulfate -> PPi + APS  (cytosol)
   Genes: QKW74195.1 or QKW74196.1

62. ATP:adenylylsulfate 3'-phosphotransferase (rxn00361_c0), EC 2.7.1.25
   ATP + APS -> 3-phosphoadenylylsulfate + ADP + H+  (cytosol)
   Genes: QKW74197.1

63. GTP:pyruvate 2-O-phosphotransferase (rxn00304_c0), EC 2.7.1.40
   Pyruvate + GTP -> GDP + Phosphoenolpyruvate + H+  (cytosol)
   Genes: QKW75099.1 or QKW74948.1

64. ATP:GTP 3'-diphosphotransferase (rxn00303_c0), EC 2.7.6.5
   ATP + GTP -> AMP + 2 H+ + Guanosine 5'-triphosphate,3'-diphosphate  (cytosol)
   Genes: QKW74174.1 or QKW73453.1

65. Guanosine 3'-diphosphate 5'-triphosphate 5'-phosphohydrolase (rxn02449_c0), EC 3.6.1.11, 3.6.1.40
   Guanosine 5'-triphosphate,3'-diphosphate + H2O -> Phosphate + H+ + Guanosine 3',5'-bis(diphosphate)  (cytosol)
   Genes: QKW73334.1

66. guanosine-3',5'-bis(diphosphate) 3'-diphosphohydrolase (rxn00242_c0), EC 3.1.7.2
   Guanosine 3',5'-bis(diphosphate) + H2O -> PPi + GDP  (cytosol)
   Genes: QKW73453.1

67. ATP diphosphate-lyase (cyclizing; 3',5'-cyclic-AMP-forming) (rxn00065_c0), EC 4.6.1.1
   ATP -> PPi + H+ + cAMP  (cytosol)
   Genes: QKW73310.1

68. Adenosine 3',5'-phosphate 5'-nucleotidohydrolase (rxn00140_c0), EC 3.1.4.17, 3.1.4.53
   cAMP + H2O <-> AMP + H+  (cytosol)
   Genes: QKW73972.1

69. GTP phosphohydrolase (vesicle-releasing) (rxn00241_c0), EC 3.6.1.15, 3.6.1.5, 3.6.5.1
   H2O + GTP -> Phosphate + GDP + H+  (cytosol)
   Genes: QKW72985.1

70. 2'-Deoxyadenosine 5'-monophosphate phosphohydrolase (rxn01507_c0), EC 3.1.3.5
   H2O + dAMP -> Phosphate + Deoxyadenosine  (cytosol)
   Genes: QKW72467.1 or QKW76058.1 or QKW73334.1 or QKW74395.1 or QKW74203.1 or QKW74203.1

71. Deoxyadenosine aminohydrolase (rxn01858_c0), EC 3.5.4.4
   H2O + H+ + Deoxyadenosine -> NH3 + Deoxyinosine  (cytosol)
   Genes: QKW75144.1

72. GTP diphosphohydrolase (diphosphate-forming) (rxn00301_c0), EC 3.6.1.19, 3.6.1.8
   H2O + GTP -> PPi + 2 H+ + GMP  (cytosol)
   Genes: QKW74175.1

73. 2'-Deoxyguanosine 5'-diphosphate:oxidized-thioredoxin 2'-oxidoreductase (rxn05233_c0), EC 1.17.4.1
   GDP + trdrd -> H2O + dGDP + trdox  (cytosol)
   Genes: QKW74607.1 or QKW73332.1 or (QKW74269.1 and QKW74271.1 and QKW74270.1) or QKW74606.1

74. ATP:carbamate phosphotransferase (rxn00114_c0), EC 2.7.2.2
   ATP + CO2 + NH3 <-> ADP + 2 H+ + Carbamoylphosphate  (cytosol)
   Genes: QKW76037.1

75. ATP diphosphohydrolase (diphosphate-forming) (rxn00063_c0), EC 3.6.1.8
   H2O + ATP -> PPi + AMP + 2 H+  (cytosol)
   Genes: QKW75734.1 or QKW74175.1

76. 5-Hydroxyisourate amidohydrolase (rxn04453_c0), EC 3.5.2.17
   5-Hydroxyisourate + H2O -> 5-Hydroxy-2-oxo-4-ureido-2,5-dihydro-1H-imidazole-5-carboxylate + H+  (cytosol)
   Genes: QKW74847.1

77. rxn04457 (rxn04457_c0)
   5-Hydroxy-2-oxo-4-ureido-2,5-dihydro-1H-imidazole-5-carboxylate -> (R)-Allantoin + CO2  (cytosol)

78. allantoate amidinohydrolase (decarboxylating) (rxn01747_c0), EC 3.5.3.9
   Allantoate + H2O + 2 H+ -> CO2 + NH3 + Ureidoglycine  (cytosol)
   Genes: QKW76325.1

79. Ureidoglycine aminohydrolase (rxn03842_c0), EC 3.5.3.-, 3.5.3.26
   Ureidoglycine + H2O <-> Ureidoglycolate + NH3  (cytosol)
   Genes: QKW76325.1

80. (S)-ureidoglycolate urea-lyase (glyoxylate-forming) (rxn00562_c0), EC 4.3.2.3
   Ureidoglycolate <-> Glyoxalate + Urea  (cytosol)
   Genes: QKW76040.1

81. ATP:dIDP phosphotransferase (rxn02517_c0), EC 2.7.4.6
   dIDP + ATP <-> ADP + dITP  (cytosol)
   Genes: QKW74380.1

82. 2'-Deoxyinosine-5'-triphosphate pyrophosphohydrolase (rxn02518_c0), EC 3.6.1.-, 3.6.1.19
   dITP + H2O -> dIMP + PPi + 2 H+  (cytosol)
   Genes: QKW74062.1

83. 2'-Deoxyadenosine 5'-triphosphate:oxydized-thioredoxin 2'-oxidoreductase (rxn05232_c0), EC 1.17.4.2
   ATP + trdrd -> H2O + dATP + trdox  (cytosol)
   Genes: QKW73035.1

84. Inosine 5'-triphosphate pyrophosphohydrolase (rxn00514_c0), EC 3.6.1.-, 3.6.1.19, 3.6.1.8
   ITP + H2O -> PPi + 2 H+ + IMP  (cytosol)
   Genes: QKW74062.1

85. ATP:IDP phosphotransferase (rxn00515_c0), EC 2.7.4.6
   ATP + IDP <-> ADP + ITP  (cytosol)
   Genes: QKW74380.1

86. ITP phosphohydrolase (rxn00513_c0), EC 3.6.1.-, 3.6.1.15, 3.6.1.5
   H2O + ITP -> Phosphate + H+ + IDP  (cytosol)
   Genes: QKW72854.1